creatinine degradation II in Roseicyclus elongatus
Subsystem of Roseibacterium-elongatum (paromita98/RECONSTRUCTION-OF-GENOME-SCALE-METABOLIC-MODEL), a genome-scale metabolic model of Roseicyclus elongatus. It holds 3 reactions and 2 genes.

1. Sarcosine:oxygen oxidoreductase (demethylating) (rxn00433_c0), EC 1.5.3.1
   H2O + O2 + Sarcosine -> H2O2 + Glycine + Formaldehyde  (cytosol)

2. Creatinine iminohydrolase (rxn02090_c0), EC 3.5.4.21
   H2O + H+ + Creatinine -> NH3 + N-Methylhydantoin  (cytosol)
   Genes: NZ_CP004372_1_2244049_2242805

3. N-Methylimidazolidine-2,4-dione amidohydrolase (ATP-hydrolysing) (rxn02281_c0), EC 3.5.2.14
   2 H2O + ATP + N-Methylhydantoin -> Phosphate + 2 H+ + ADP + N-Carbamoylsarcosine  (cytosol)
   Genes: NZ_CP004372_1_983153_985168

Genes: NZ_CP004372_1_2244049_2242805, NZ_CP004372_1_983153_985168